Terpenoid backbone biosynthesis in Streptococcus pneumoniae GA13856
Subsystem of AGORA2 Streptococcus pneumoniae GA13856, a genome-scale metabolic model of Streptococcus pneumoniae GA13856, version 2.01. It holds 9 reactions and 1 gene.

1. 1-deoxy-D-xylulose 5-phosphate synthase (DXPS), EC 4.1.3.37
   Glyceraldehyde 3-phosphate + proton + Pyruvate → Carbon dioxide + 1-deoxy-D-xylulose 5-phosphate  (cytosol)

2. 1-deoxy-D-xylulose reductoisomerase (DXPRIi), EC 1.1.1.267
   1-deoxy-D-xylulose 5-phosphate + proton + Nicotinamide adenine dinucleotide phosphate - reduced → 2-C-methyl-D-erythritol 4-phosphate + Nicotinamide adenine dinucleotide phosphate  (cytosol)

3. 2-C-methyl-D-erythritol 4-phosphate cytidylyltransferase (MEPCT), EC 2.7.7.60
   2-C-methyl-D-erythritol 4-phosphate + CTP + proton → 4-(cytidine 5-diphospho)-2-C-methyl-D-erythritol + Diphosphate  (cytosol)
   Genes: SPAR34_RS08735

4. 4-(cytidine 5-diphospho)-2-C-methyl-D-erythritol kinase (CDPMEK), EC 2.7.1.148
   4-(cytidine 5-diphospho)-2-C-methyl-D-erythritol + ATP → 2-phospho-4-(cytidine 5-diphospho)-2-C-methyl-D-erythritol + ADP + proton  (cytosol)

5. 2-C-methyl-D-erythritol 2,4-cyclodiphosphate synthase (MECDPS), EC 4.6.1.12
   2-phospho-4-(cytidine 5-diphospho)-2-C-methyl-D-erythritol → 2-C-methyl-D-erythritol 2,4-cyclodiphosphate + CMP  (cytosol)

6. 2C-methyl-D-erythritol 2,4 cyclodiphosphate dehydratase (MECDPDH2), EC 1.17.7.1
   2-C-methyl-D-erythritol 2,4-cyclodiphosphate + Nicotinamide adenine dinucleotide - reduced → 1-hydroxy-2-methyl-2-(E)-butenyl 4-diphosphate + Water + Nicotinamide adenine dinucleotide  (cytosol)

7. 1-hydroxy-2-methyl-2-(E)-butenyl 4-diphosphate reductase (dmpp) (DMPPS), EC 1.17.1.2
   1-hydroxy-2-methyl-2-(E)-butenyl 4-diphosphate + proton + Nicotinamide adenine dinucleotide - reduced → Dimethylallyl diphosphate + Water + Nicotinamide adenine dinucleotide  (cytosol)

8. prenyl transferase (PREN), EC 2.5.1.30
   Farnesyl diphosphate + 4 Isopentenyl diphosphate → all-trans-Heptaprenyl diphosphate + 4 Diphosphate  (cytosol)

9. all-trans-Heptaprenyltransferase (HETT), EC 2.5.1.90
   all-trans-Heptaprenyl diphosphate + Isopentenyl diphosphate → all-trans-Octaprenyl diphosphate + Diphosphate  (cytosol)